# Streptomycin biosynthesis - Salmonella enterica subsp. enterica serovar Typhimurium SL1344
KEGG pathway sey00521
Organism: Salmonella enterica subsp. enterica serovar Typhimurium SL1344 (Prokaryotes > Bacteria > Enterobacteria > Salmonella)
Genes are placed on KEGG's reference pathway by orthology. The organism may not use every step.
Class: Metabolism > Biosynthesis of other secondary metabolites

dTDP-L-Rha biosynthesis, Glc-1P => dTDP-L-Rha (module M00793, complete in this genome)
(1) D-Glucose 1-phosphate => dTDP-glucose. dTTP + D-Glucose 1-phosphate <=> Diphosphate + dTDP-glucose (R02328, EC 2.7.7.24). Catalysed by glucose-1-phosphate thymidylyltransferase: rfbA (SL1344_2072).
(2) dTDP-glucose => dTDP-4-oxo-6-deoxy-D-glucose. dTDP-glucose <=> dTDP-4-oxo-6-deoxy-D-glucose + H2O (R06513, EC 4.2.1.46). Catalysed by dTDP-glucose 4,6-dehydratase: rfbB (SL1344_2074), rffG (SL1344_3881).
(3) dTDP-4-oxo-6-deoxy-D-glucose <=> dTDP-4-dehydro-beta-L-rhamnose (R06514, EC 5.1.3.13). Catalysed by dTDP-4-dehydrorhamnose 3,5-epimerase: rfbC (SL1344_2071).
(4) dTDP-4-dehydro-beta-L-rhamnose => dTDP-L-rhamnose. dTDP-L-rhamnose + NADP+ <=> dTDP-4-dehydro-beta-L-rhamnose + NADPH + H+ (R02777, EC 1.1.1.133). Catalysed by dTDP-4-dehydrorhamnose reductase: rfbD (SL1344_2073).

Further reactions
D-Glucose 1-phosphate <=> D-Glucose 6-phosphate (R08639, EC 5.4.2.2). Catalysed by phosphoglucomutase: pgm (SL1344_0680).
1D-myo-Inositol 3-phosphate => myo-Inositol. 1D-myo-Inositol 3-phosphate + H2O <=> myo-Inositol + Orthophosphate (R01187, EC 3.1.3.25). Catalysed by myo-inositol-1(or 4)-monophosphatase: suhB (SL1344_2508).
myo-Inositol => 2,4,6/3,5-Pentahydroxycyclohexanone. myo-Inositol + NAD+ <=> 2,4,6/3,5-Pentahydroxycyclohexanone + NADH + H+ (R01183, EC 1.1.1.18). Catalysed by myo-inositol 2-dehydrogenase / D-chiro-inositol 1-dehydrogenase: iolG1 (SL1344_4357), iolG2 (SL1344_4363).
D-Glucose => D-Glucose 6-phosphate. ATP + D-Glucose <=> ADP + D-Glucose 6-phosphate (R00299, EC 2.7.1.2). Catalysed by glucokinase: glk (SL1344_2371).

Modules complete in this genome
dTDP-L-Rha biosynthesis, Glc-1P => dTDP-L-Rha (M00793)
